# Nucleotide metabolism - Streptomyces davaonensis
KEGG pathway sdv01232
Organism: Streptomyces davaonensis (Prokaryotes > Bacteria > Actinomycetota > Streptomyces)
The steps and any description are KEGG's general ones. This genome's genes are matched to them by orthology.
Class: Pathway map

Deoxyribonucleotide biosynthesis, ADP/GDP/CDP/UDP => dATP/dGTP/dCTP/dUTP (module M00053, complete in this genome)
1. ADP => dADP. dADP + Thioredoxin disulfide + H2O <=> Thioredoxin + ADP (R02017, EC 1.17.4.1). Catalysed by ribonucleoside-diphosphate reductase alpha chain: nrdJ (BN159_2643), nrdL (BN159_3150); ribonucleoside-diphosphate reductase beta chain: BN159_3151.
2. dADP <=> dATP. ATP + dADP <=> ADP + dATP (R01137, EC 2.7.4.6). Catalysed by nucleoside-diphosphate kinase: ndk (BN159_5680).
3. New starting compound: GDP => dGDP. dGDP + Thioredoxin disulfide + H2O <=> GDP + Thioredoxin (R02019, EC 1.17.4.1). Catalysed by ribonucleoside-diphosphate reductase alpha chain: nrdJ, nrdL; ribonucleoside-diphosphate reductase beta chain: BN159_3151.
4. dGDP <=> dGTP. ATP + dGDP <=> ADP + dGTP (R01857, EC 2.7.4.6). Catalysed by nucleoside-diphosphate kinase: ndk.
5. New starting compound: CDP => dCDP. dCDP + Thioredoxin disulfide + H2O <=> Thioredoxin + CDP (R02024, EC 1.17.4.1). Catalysed by ribonucleoside-diphosphate reductase alpha chain: nrdJ, nrdL; ribonucleoside-diphosphate reductase beta chain: BN159_3151.
6. dCDP <=> dCTP. ATP + dCDP <=> ADP + dCTP (R02326, EC 2.7.4.6). Catalysed by nucleoside-diphosphate kinase: ndk.
7. New starting compound: UDP <=> dUDP. dUDP + Thioredoxin disulfide + H2O <=> Thioredoxin + UDP (R02018, EC 1.17.4.1). Catalysed by ribonucleoside-diphosphate reductase alpha chain: nrdJ, nrdL; ribonucleoside-diphosphate reductase beta chain: BN159_3151.
8. dUDP <=> dUTP. ATP + dUDP <=> ADP + dUTP (R02331, EC 2.7.4.6). Catalysed by nucleoside-diphosphate kinase: ndk.

Pyrimidine deoxyribonucleotide biosynthesis, UDP => dTTP (module M00938, complete in this genome)
1. UDP <=> dUDP. Reaction R02018 (nrdJ, nrdL, BN159_3151), as in step 7 of module M00053.
2. dUDP <=> dUTP. Reaction R02331 (ndk), as in step 8 of module M00053.
3. dUTP => dUMP. dUTP + H2O <=> dUMP + Diphosphate (R02100, EC 3.6.1.23). Catalysed by dUTP diphosphatase: dut (BN159_2587).
4. dUMP => dTMP. 5,10-Methylenetetrahydrofolate + dUMP + NADPH + H+ <=> Tetrahydrofolate + dTMP + NADP+ (R06613, EC 2.1.1.148). Catalysed by thymidylate synthase (FAD): thyX (BN159_2705).
5. dTMP => dTDP. ATP + dTMP <=> ADP + dTDP (R02094, EC 2.7.4.9). Catalysed by dTMP kinase: BN159_4110, BN159_8020.
6. dTDP <=> dTTP. ATP + dTDP <=> ADP + dTTP (R02093, EC 2.7.4.6). Catalysed by nucleoside-diphosphate kinase: ndk.

Guanine ribonucleotide biosynthesis, IMP => GDP,GTP (module M00050, complete in this genome)
1. IMP => Xanthosine 5'-phosphate. IMP + NAD+ + H2O <=> Xanthosine 5'-phosphate + NADH + H+ (R01130, EC 1.1.1.205). Catalysed by IMP dehydrogenase: BN159_3648, guaB (BN159_3649).
2. Xanthosine 5'-phosphate => GMP. ATP + Xanthosine 5'-phosphate + Ammonia <=> AMP + Diphosphate + GMP (R01230, EC 6.3.5.2). Catalysed by GMP synthase (glutamine-hydrolysing): guaA (BN159_3633). Alternatively: ATP + Xanthosine 5'-phosphate + L-Glutamine + H2O <=> AMP + Diphosphate + GMP + L-Glutamate (R01231, EC 6.3.5.2). Catalysed by GMP synthase (glutamine-hydrolysing): guaA.
3. GMP <=> GDP. ATP + GMP <=> ADP + GDP (R00332, EC 2.7.4.8). Catalysed by guanylate kinase: gmk (BN159_7109), BN159_p70.
4. GDP <=> GTP. ATP + GDP <=> ADP + GTP (R00330, EC 2.7.4.6). Catalysed by nucleoside-diphosphate kinase: ndk.

Pyrimidine ribonucleotide biosynthesis, UMP => UDP/UTP,CDP/CTP (module M00052, complete in this genome)
1. UMP <=> UDP. ATP + UMP <=> ADP + UDP (R00158, EC 2.7.4.22). Catalysed by uridylate kinase: pyrH (BN159_2783).
2. UDP <=> UTP. ATP + UDP <=> ADP + UTP (R00156, EC 2.7.4.6). Catalysed by nucleoside-diphosphate kinase: ndk.
3. UTP => CTP. ATP + UTP + Ammonia <=> ADP + Orthophosphate + CTP (R00571, EC 6.3.4.2). Catalysed by CTP synthase: pyrG (BN159_6769). Alternatively: ATP + UTP + L-Glutamine + H2O <=> ADP + Orthophosphate + CTP + L-Glutamate (R00573, EC 6.3.4.2). Catalysed by CTP synthase: pyrG.
4. CTP <=> CDP. ATP + CDP <=> ADP + CTP (R00570, EC 2.7.4.6). Catalysed by nucleoside-diphosphate kinase: ndk.

Adenine ribonucleotide degradation, AMP => Urate (module M00958, complete in this genome)
1. AMP => IMP. Reaction R00181. No gene is listed for this step.
2. IMP => Inosine. IMP + H2O <=> Inosine + Orthophosphate (R01126, EC 3.1.3.5). Catalysed by 5'-nucleotidase: BN159_4783; 5'-nucleotidase: nagD (BN159_5429).
3. From the substrate of step 1: AMP => Adenosine. AMP + H2O <=> Adenosine + Orthophosphate (R00183, EC 3.1.3.5). Catalysed by 5'-nucleotidase: BN159_4783; 5'-nucleotidase: nagD.
4. Adenosine => Inosine. Adenosine + H2O <=> Inosine + Ammonia (R01560, EC 3.5.4.4). Catalysed by adenosine deaminase: add5 (BN159_3499), add4 (BN159_3748), add2 (BN159_8244); purine-nucleoside/S-methyl-5'-thioadenosine phosphorylase / adenosine deaminase: BN159_6361.
5. Inosine <=> Hypoxanthine. Inosine + Orthophosphate <=> Hypoxanthine + alpha-D-Ribose 1-phosphate (R01863, EC 2.4.2.1). Catalysed by purine-nucleoside phosphorylase: punA (BN159_3481); purine-nucleoside/S-methyl-5'-thioadenosine phosphorylase / adenosine deaminase: BN159_6361.
6. Hypoxanthine => Xanthine. Hypoxanthine + NAD+ + H2O <=> Xanthine + NADH + H+ (R01768, EC 1.17.1.4). Catalysed by xanthine dehydrogenase YagR molybdenum-binding subunit: BN159_1656, BN159_8410; xanthine dehydrogenase YagS FAD-binding subunit: yagS1 (BN159_1657), yagS3 (BN159_8409); xanthine dehydrogenase YagT iron-sulfur-binding subunit: BN159_1658, BN159_8408.
7. Xanthine => Urate. Xanthine + NAD+ + H2O <=> Urate + NADH + H+ (R02103, EC 1.17.1.4). Catalysed by xanthine dehydrogenase YagR molybdenum-binding subunit: BN159_1656, BN159_8410; xanthine dehydrogenase YagS FAD-binding subunit: yagS1, yagS3; xanthine dehydrogenase YagT iron-sulfur-binding subunit: BN159_1658, BN159_8408.

Adenine ribonucleotide biosynthesis, IMP => ADP,ATP (module M00049, complete in this genome)
1. IMP => N6-(1,2-Dicarboxyethyl)-AMP. GTP + IMP + L-Aspartate <=> GDP + Orthophosphate + N6-(1,2-Dicarboxyethyl)-AMP (R01135, EC 6.3.4.4). Catalysed by adenylosuccinate synthase: purA (BN159_4199).
2. N6-(1,2-Dicarboxyethyl)-AMP => AMP. N6-(1,2-Dicarboxyethyl)-AMP <=> Fumarate + AMP (R01083, EC 4.3.2.2). Catalysed by adenylosuccinate lyase: BN159_7328.
3. AMP <=> ADP. ATP + AMP <=> 2 ADP (R00127, EC 2.7.4.3). Catalysed by adenylate kinase: adk (BN159_3703), BN159_8024.
4. ADP <=> ATP. ATP + NDP <=> ADP + Nucleoside triphosphate (R00331, EC 2.7.4.6). Catalysed by nucleoside-diphosphate kinase: ndk.

Guanine ribonucleotide degradation, GMP => Urate (module M00959, partly present)
1. GMP => Guanosine. GMP + H2O <=> Guanosine + Orthophosphate (R01227, EC 3.1.3.5). Catalysed by 5'-nucleotidase: BN159_4783; 5'-nucleotidase: nagD.
2. Guanosine <=> Guanine. Guanosine + Orthophosphate <=> Guanine + alpha-D-Ribose 1-phosphate (R02147, EC 2.4.2.1). Catalysed by purine-nucleoside phosphorylase: punA; purine-nucleoside/S-methyl-5'-thioadenosine phosphorylase / adenosine deaminase: BN159_6361.
3. Guanine => Xanthine. Reaction R01676. No gene is listed for this step.
4. Xanthine => Urate. Reaction R02103 (BN159_1656, BN159_8410, yagS1, yagS3, BN159_1658, BN159_8408), as in step 7 of module M00958.

Further reactions
Adenine <=> AMP. AMP + Diphosphate <=> Adenine + 5-Phospho-alpha-D-ribose 1-diphosphate (R00190, EC 2.4.2.7). Catalysed by adenine phosphoribosyltransferase: apt (BN159_7075).
Adenine => Hypoxanthine. Adenine + H2O <=> Hypoxanthine + Ammonia (R01244, EC 3.5.4.2). Catalysed by adenine deaminase: add3 (BN159_5751).
Hypoxanthine => IMP. IMP + Diphosphate <=> Hypoxanthine + 5-Phospho-alpha-D-ribose 1-diphosphate (R01132, EC 2.4.2.8). Catalysed by hypoxanthine phosphoribosyltransferase: hpt (BN159_4059).
GMP => IMP. IMP + Ammonia + NADP+ <=> GMP + NADPH + H+ (R01134, EC 1.7.1.7). Catalysed by GMP reductase: BN159_7121.
dGTP => Deoxyguanosine. dGTP + H2O <=> Deoxyguanosine + Triphosphate (R01856, EC 3.1.5.1). Catalysed by dGTPase: dgt (BN159_5855).
dGMP => Deoxyguanosine. dGMP + H2O <=> Deoxyguanosine + Orthophosphate (R01968, EC 3.1.3.5). Catalysed by 5'-nucleotidase: BN159_4783; 5'-nucleotidase: nagD.
Deoxyguanosine <=> Guanine. Deoxyguanosine + Orthophosphate <=> Guanine + 2-Deoxy-D-ribose 1-phosphate (R01969, EC 2.4.2.1). Catalysed by purine-nucleoside phosphorylase: punA.
Guanine => GMP. GMP + Diphosphate <=> Guanine + 5-Phospho-alpha-D-ribose 1-diphosphate (R01229, EC 2.4.2.8). Catalysed by hypoxanthine phosphoribosyltransferase: hpt.
dGMP <=> dGDP. ATP + dGMP <=> ADP + dGDP (R02090, EC 2.7.4.8). Catalysed by guanylate kinase: gmk, BN159_p70.
Cytosine => Uracil. Cytosine + H2O <=> Uracil + Ammonia (R00974, EC 3.5.4.1). Catalysed by cytosine/creatinine deaminase: BN159_3759; cytosine/creatinine deaminase: BN159_3903.
Uracil => UMP. UMP + Diphosphate <=> Uracil + 5-Phospho-alpha-D-ribose 1-diphosphate (R00966, EC 2.4.2.9). Catalysed by uracil phosphoribosyltransferase: upp (BN159_4670); pyrimidine operon attenuation protein / uracil phosphoribosyltransferase: pyrR (BN159_7100).
UMP => Uridine. UMP + H2O <=> Uridine + Orthophosphate (R00963, EC 3.1.3.5). Catalysed by 5'-nucleotidase: BN159_4783; 5'-nucleotidase: nagD.
Uridine => UMP. ATP + Uridine <=> ADP + UMP (R00964, EC 2.7.1.48). Catalysed by uridine kinase: BN159_3491.
Uridine => UMP. GTP + Uridine <=> GDP + UMP (R00968, EC 2.7.1.48). Catalysed by uridine kinase: BN159_3491.
CMP => Cytidine. CMP + H2O <=> Cytidine + Orthophosphate (R00511, EC 3.1.3.5). Catalysed by 5'-nucleotidase: BN159_4783; 5'-nucleotidase: nagD.
Cytidine => CMP. ATP + Cytidine <=> ADP + CMP (R00513, EC 2.7.1.48). Catalysed by uridine kinase: BN159_3491.
CMP <=> CDP. ATP + CMP <=> ADP + CDP (R00512, EC 2.7.4.25). Catalysed by CMP/dCMP kinase: cmk (BN159_6788).
Cytidine => CMP. GTP + Cytidine <=> GDP + CMP (R00517, EC 2.7.1.48). Catalysed by uridine kinase: BN159_3491.
Cytidine => Uridine. Cytidine + H2O <=> Uridine + Ammonia (R01878, EC 3.5.4.5). Catalysed by cytidine deaminase: BN159_3506.
dUMP => dUDP. ATP + dUMP <=> ADP + dUDP (R02098, EC 2.7.4.9). Catalysed by dTMP kinase: BN159_4110, BN159_8020.
dUMP => Deoxyuridine. dUMP + H2O <=> Deoxyuridine + Orthophosphate (R02102, EC 3.1.3.5). Catalysed by 5'-nucleotidase: BN159_4783; 5'-nucleotidase: nagD.
Deoxyuridine => dUMP. ATP + Deoxyuridine <=> ADP + dUMP (R02099, EC 2.7.1.21). Catalysed by thymidine kinase: tdk (BN159_2602).
dCMP => Deoxycytidine. dCMP + H2O <=> Deoxycytidine + Orthophosphate (R01664, EC 3.1.3.5). Catalysed by 5'-nucleotidase: BN159_4783; 5'-nucleotidase: nagD.
dCMP <=> dCDP. ATP + dCMP <=> ADP + dCDP (R01665, EC 2.7.4.25). Catalysed by CMP/dCMP kinase: cmk.
Deoxycytidine => Deoxyuridine. Deoxycytidine + H2O <=> Deoxyuridine + Ammonia (R02485, EC 3.5.4.5). Catalysed by cytidine deaminase: BN159_3506.
dCTP => dUTP. dCTP + H2O <=> dUTP + Ammonia (R02325, EC 3.5.4.13). Catalysed by dCTP deaminase: BN159_2341, BN159_2342, dcd (BN159_4267).
dTMP => Thymidine. dTMP + H2O <=> Thymidine + Orthophosphate (R01569, EC 3.1.3.5). Catalysed by 5'-nucleotidase: BN159_4783; 5'-nucleotidase: nagD.
Thymidine => dTMP. ATP + Thymidine <=> ADP + dTMP (R01567, EC 2.7.1.21). Catalysed by thymidine kinase: tdk.
Thymidine <=> Thymine. Thymidine + Orthophosphate <=> Thymine + 2-Deoxy-D-ribose 1-phosphate (R01570, EC 2.4.2.4). Catalysed by thymidine phosphorylase: deoA (BN159_3505).
dTTP => dTMP. dTTP + H2O <=> dTMP + Diphosphate (R11323, EC 3.6.1.9, 3.6.1.-). Catalysed by nucleoside triphosphate diphosphatase: BN159_5181; nucleoside triphosphate pyrophosphatase: BN159_3474.
Adenosine <=> AMP. ATP + Adenosine <=> ADP + AMP (R00185, EC 2.7.1.20). Catalysed by adenosine kinase: adoK (BN159_6277).
Adenosine <=> Adenine. Adenosine + Orthophosphate <=> Adenine + alpha-D-Ribose 1-phosphate (R01561, EC 2.4.2.1). Catalysed by purine-nucleoside phosphorylase: punA; purine-nucleoside/S-methyl-5'-thioadenosine phosphorylase / adenosine deaminase: BN159_6361.
Xanthine => Xanthosine 5'-phosphate. Xanthosine 5'-phosphate + Diphosphate <=> Xanthine + 5-Phospho-alpha-D-ribose 1-diphosphate (R02142, EC 2.4.2.8). Catalysed by hypoxanthine phosphoribosyltransferase: hpt.
Xanthosine 5'-phosphate => Xanthosine. Xanthosine 5'-phosphate + H2O <=> Xanthosine + Orthophosphate (R02719, EC 3.1.3.5). Catalysed by 5'-nucleotidase: BN159_4783; 5'-nucleotidase: nagD.
Xanthosine <=> Xanthine. Xanthosine + Orthophosphate <=> Xanthine + alpha-D-Ribose 1-phosphate (R02297, EC 2.4.2.1). Catalysed by purine-nucleoside phosphorylase: punA.
ATP => ADP. ATP + H2O <=> ADP + Orthophosphate (R00086, EC 3.6.1.15). Catalysed by nucleoside-triphosphatase: BN159_7489.
ATP => AMP. ATP + H2O <=> AMP + Diphosphate (R00087, EC 3.6.1.9). Catalysed by nucleoside triphosphate diphosphatase: BN159_5181.
GTP => GMP. GTP + H2O <=> GMP + Diphosphate (R00426, EC 3.6.1.9). Catalysed by nucleoside triphosphate diphosphatase: BN159_5181.
UTP => UMP. UTP + H2O <=> UMP + Diphosphate (R00662, EC 3.6.1.9, 3.6.1.-). Catalysed by nucleoside triphosphate diphosphatase: BN159_5181; nucleoside triphosphate pyrophosphatase: BN159_3474.
CTP => CMP. CTP + H2O <=> CMP + Diphosphate (R00515, EC 3.6.1.9, 3.6.1.-). Catalysed by nucleoside triphosphate diphosphatase: BN159_5181; nucleoside triphosphate pyrophosphatase: BN159_3474.
XTP => Xanthosine 5'-phosphate. XTP + H2O <=> Xanthosine 5'-phosphate + Diphosphate (R02720, EC 3.6.1.66). Catalysed by XTP/dITP diphosphohydrolase: BN159_5386.
dIDP <=> dITP. ATP + dIDP <=> ADP + dITP (R03530, EC 2.7.4.6). Catalysed by nucleoside-diphosphate kinase: ndk.
dITP => 2'-Deoxyinosine 5'-phosphate. dITP + H2O <=> 2'-Deoxyinosine 5'-phosphate + Diphosphate (R03531, EC 3.6.1.66). Catalysed by XTP/dITP diphosphohydrolase: BN159_5386.
2'-Deoxyinosine 5'-phosphate => Deoxyinosine. 2'-Deoxyinosine 5'-phosphate + H2O <=> Deoxyinosine + Orthophosphate (R12958, EC 3.1.3.5). Catalysed by 5'-nucleotidase: BN159_4783; 5'-nucleotidase: nagD.
Deoxyinosine <=> Hypoxanthine. Deoxyinosine + Orthophosphate <=> Hypoxanthine + 2-Deoxy-D-ribose 1-phosphate (R02748, EC 2.4.2.1). Catalysed by purine-nucleoside phosphorylase: punA.
IDP <=> ITP. ATP + IDP <=> ADP + ITP (R00722, EC 2.7.4.6). Catalysed by nucleoside-diphosphate kinase: ndk.
dAMP <=> dADP. ATP + dAMP <=> ADP + dADP (R01547, EC 2.7.4.3). Catalysed by adenylate kinase: adk, BN159_8024.
dAMP => Deoxyadenosine. dAMP + H2O <=> Deoxyadenosine + Orthophosphate (R02088, EC 3.1.3.5). Catalysed by 5'-nucleotidase: BN159_4783; 5'-nucleotidase: nagD.
Deoxyadenosine => Deoxyinosine. Deoxyadenosine + H2O <=> Deoxyinosine + Ammonia (R02556, EC 3.5.4.4). Catalysed by adenosine deaminase: add5, add4, add2.
Deoxyadenosine <=> Adenine. Deoxyadenosine + Orthophosphate <=> Adenine + 2-Deoxy-D-ribose 1-phosphate (R02557, EC 2.4.2.1). Catalysed by purine-nucleoside phosphorylase: punA.

Modules complete in this genome
Adenine ribonucleotide biosynthesis, IMP => ADP,ATP (M00049)
Guanine ribonucleotide biosynthesis, IMP => GDP,GTP (M00050)
Pyrimidine ribonucleotide biosynthesis, UMP => UDP/UTP,CDP/CTP (M00052)
Deoxyribonucleotide biosynthesis, ADP/GDP/CDP/UDP => dATP/dGTP/dCTP/dUTP (M00053)
Pyrimidine deoxyribonucleotide biosynthesis, UDP => dTTP (M00938)
Adenine ribonucleotide degradation, AMP => Urate (M00958)
